Pathway: Biosynthesis of secondary metabolites - Corynebacterium urealyticum DSM 7111 (part 2 of 2)
KEGG pathway cua01110
Organism: Corynebacterium urealyticum DSM 7111 (Prokaryotes > Bacteria > Actinomycetota > Corynebacterium)
Genes are placed on KEGG's reference pathway by orthology. The organism may not use every step.

[Further reactions]
- delta-Carotene <=> alpha-Carotene (R06962, EC 5.5.1.19). Catalysed by lycopene beta-cyclase: CU7111_0996.
- Fe-coproporphyrin III <=> Heme. Fe-coproporphyrin III + 2 Hydrogen peroxide <=> Heme + 2 CO2 + 4 H2O (R11522, EC 1.3.98.5). Catalysed by hydrogen peroxide-dependent heme synthase: CU7111_0041.
- L-Arogenate <=> L-Phenylalanine. L-Arogenate <=> L-Phenylalanine + H2O + CO2 (R00691, EC 4.2.1.51). Catalysed by prephenate dehydratase: pheA.
- trans,trans-Farnesyl diphosphate <=> di-trans,poly-cis-Undecaprenyl diphosphate. trans,trans-Farnesyl diphosphate + 8 Isopentenyl diphosphate <=> di-trans,poly-cis-Undecaprenyl diphosphate + 8 Diphosphate (R06447, EC 2.5.1.31). Catalysed by undecaprenyl diphosphate synthase: uppS2 (CU7111_1307).
- Acetyl-CoA <=> Malonyl-CoA. ATP + Acetyl-CoA + HCO3- <=> ADP + Orthophosphate + Malonyl-CoA (R00742, EC 6.4.1.2). Catalysed by acetyl-CoA/propionyl-CoA/long-chain acyl-CoA carboxylase, biotin carboxylase, biotin carboxyl carrier protein: accBC1 (CU7111_0439), accBC2 (CU7111_1522).
- cis-beta-D-Glucosyl-2-hydroxycinnamate <=> cis-2-Hydroxycinnamate. cis-beta-D-Glucosyl-2-hydroxycinnamate + H2O <=> cis-2-Hydroxycinnamate + D-Glucose (R04998, EC 3.2.1.21). Catalysed by beta-glucosidase: CU7111_0008.
- Acetaldehyde <=> Acetate. Acetaldehyde + NADP+ + H2O <=> Acetate + NADPH + H+ (R00711, EC 1.2.1.-). Catalysed by aldehyde dehydrogenase: aldA (CU7111_1747).
- Malonyl-CoA <=> Dodecanoyl-[acyl-carrier protein]. Malonyl-CoA + Acetyl-CoA <=> Dodecanoyl-[acyl-carrier protein] (R11671). Catalysed by 3-oxoacyl-[acyl-carrier protein] reductase: fabG2 (CU7111_1117).
- Pyruvate <=> Phosphoenolpyruvate. ATP + Pyruvate <=> ADP + Phosphoenolpyruvate (R00200, EC 2.7.1.40). Catalysed by pyruvate kinase: pyk (CU7111_1143).
- Pyruvate <=> Acetyl-CoA. Pyruvate + CoA + NAD+ <=> Acetyl-CoA + CO2 + NADH + H+ (R00209, EC 1.2.1.104). Catalysed by pyruvate dehydrogenase E1 component: aceE (CU7111_1285); dihydrolipoyl dehydrogenase: lpd; pyruvate dehydrogenase E2 component (dihydrolipoyllysine-residue acetyltransferase): aceF (CU7111_1229).
- Oxaloacetate <=> Phosphoenolpyruvate. GTP + Oxaloacetate <=> GDP + Phosphoenolpyruvate + CO2 (R00431, EC 4.1.1.32). Catalysed by phosphoenolpyruvate carboxykinase (GTP): pck (CU7111_0179).
- Oxaloacetate <=> Phosphoenolpyruvate. ITP + Oxaloacetate <=> IDP + Phosphoenolpyruvate + CO2 (R00726, EC 4.1.1.32). Catalysed by phosphoenolpyruvate carboxykinase (GTP): pck.
- L-Tyrosine <=> 3-(4-Hydroxyphenyl)pyruvate. L-Tyrosine + 2-Oxoglutarate <=> 3-(4-Hydroxyphenyl)pyruvate + L-Glutamate (R00734, EC 2.6.1.9). Catalysed by histidinol-phosphate aminotransferase: hisC, aroT.
- all-trans-Neurosporene <=> beta-Zeacarotene (R04801, EC 5.5.1.19). Catalysed by lycopene beta-cyclase: CU7111_0996.
- Isopentenyl diphosphate + Geranyl diphosphate <=> 2-cis,6-trans-Farnesyl diphosphate. Geranyl diphosphate + Isopentenyl diphosphate <=> 2-cis,6-trans-Farnesyl diphosphate + Diphosphate (R08528, EC 2.5.1.68). Catalysed by short-chain Z-isoprenyl diphosphate synthase: uppS1 (CU7111_0594).
- Dimethylallyl diphosphate <=> tRNA containing 6-isopentenyladenosine. Dimethylallyl diphosphate + tRNA adenine <=> Diphosphate + tRNA containing 6-isopentenyladenosine (R01122, EC 2.5.1.75). Catalysed by tRNA dimethylallyltransferase: miaA (CU7111_0865).
- Dimethylallyl diphosphate <=> 1-Hydroxy-2-methyl-2-butenyl 4-diphosphate. Dimethylallyl diphosphate + 2 Oxidized ferredoxin + H2O <=> 1-Hydroxy-2-methyl-2-butenyl 4-diphosphate + 2 Reduced ferredoxin + 2 H+ (R08210, EC 1.17.7.4). Catalysed by 4-hydroxy-3-methylbut-2-en-1-yl diphosphate reductase: ispH.
- (2S,3S)-2,3-Dihydro-2,3-dihydroxybenzoate <=> 2,3-Dihydroxybenzoate. (2S,3S)-2,3-Dihydro-2,3-dihydroxybenzoate + NAD+ <=> 2,3-Dihydroxybenzoate + NADH + H+ (R01505, EC 1.3.1.28). Catalysed by 2,3-dihydro-2,3-dihydroxybenzoate dehydrogenase: entA (CU7111_0322).
- 2,3-Dihydroxybenzoate <=> Enterochelin. 6 ATP + 3 2,3-Dihydroxybenzoate + 3 L-Serine <=> Enterochelin + 6 AMP + 6 Diphosphate (R07644, EC 6.3.2.14). Catalysed by enterobactin synthetase component D / holo-[acyl-carrier protein] synthase: pptA (CU7111_0841).
- L-Valine <=> 3-Methyl-2-oxobutanoic acid. L-Valine + Pyruvate <=> 3-Methyl-2-oxobutanoic acid + L-Alanine (R01215, EC 2.6.1.66). Catalysed by alanine-synthesizing transaminase: alaT (CU7111_1767).
- 2-Oxoglutarate <=> Succinyl-CoA. 2-Oxoglutarate + CoA + NAD+ <=> Succinyl-CoA + CO2 + NADH + H+ (R08549, EC 1.2.1.105). Catalysed by dihydrolipoyl dehydrogenase: lpd; multifunctional 2-oxoglutarate metabolism enzyme: sucA (CU7111_0667).
- L-Glutamate <=> L-Glutamyl 5-phosphate. ATP + L-Glutamate <=> ADP + L-Glutamyl 5-phosphate (R00239, EC 2.7.2.11). Catalysed by glutamate 5-kinase: CU7111_1345.
- L-Glutamate <=> N-Acetyl-L-glutamate. Acetyl-CoA + L-Glutamate <=> CoA + N-Acetyl-L-glutamate (R00259, EC 2.3.1.1). Catalysed by glutamate N-acetyltransferase / amino-acid N-acetyltransferase: argJ (CU7111_1098); N-acetylglutamate synthase: CU7111_1661.
- N-Acetyl-L-glutamate <=> N-Acetyl-L-glutamate 5-phosphate. ATP + N-Acetyl-L-glutamate <=> ADP + N-Acetyl-L-glutamate 5-phosphate (R02649, EC 2.7.2.8). Catalysed by acetylglutamate kinase: argB (CU7111_1097).
- Uroporphyrinogen I <=> Coproporphyrinogen I. Uroporphyrinogen I <=> Coproporphyrinogen I + 4 CO2 (R04972, EC 4.1.1.37). Catalysed by uroporphyrinogen decarboxylase: hemE.
- Coproporphyrinogen III <=> Coproporphyrin III. Coproporphyrinogen III + 3 Oxygen <=> Coproporphyrin III + 3 Hydrogen peroxide (R04178, EC 1.3.3.15). Catalysed by protoporphyrinogen/coproporphyrinogen III oxidase: hemG.
- Heme <=> Heme O. Heme + H2O + trans,trans-Farnesyl diphosphate <=> Heme O + Diphosphate (R07411, EC 2.5.1.141). Catalysed by heme o synthase: ctaB (CU7111_0983).
- Heme O <=> Heme A. Heme O + H2O + 2 Acceptor <=> Heme A + 2 Reduced acceptor (R07412, EC 1.17.99.9). Catalysed by heme a synthase: ctaA (CU7111_0985).
- Heme <=> Biliverdin. Heme + 6 Reduced ferredoxin + 3 Oxygen + 6 H+ <=> Biliverdin + Fe2+ + CO + 6 Oxidized ferredoxin + 3 H2O (R11579, EC 1.14.15.20). Catalysed by heme oxygenase (biliverdin-producing, ferredoxin): hmuO1 (CU7111_1238), hmuO2 (CU7111_1609).
- 3-Phospho-D-glycerate <=> 3-Phospho-D-glyceroyl phosphate. ATP + 3-Phospho-D-glycerate <=> ADP + 3-Phospho-D-glyceroyl phosphate (R01512, EC 2.7.2.3). Catalysed by phosphoglycerate kinase: pgk (CU7111_0975).
- 3-Phospho-D-glycerate <=> 3-Phosphonooxypyruvate. 3-Phospho-D-glycerate + NAD+ <=> 3-Phosphonooxypyruvate + NADH + H+ (R01513, EC 1.1.1.95). Catalysed by D-3-phosphoglycerate dehydrogenase / 2-oxoglutarate reductase: serA (CU7111_0745).
- L-Serine <=> Pyruvate. L-Serine <=> Pyruvate + Ammonia (R00220, EC 4.3.1.19). Catalysed by threonine dehydratase: ilvA (CU7111_0720).
- L-Serine <=> O-Phospho-L-serine. O-Phospho-L-serine + H2O <=> L-Serine + Orthophosphate (R00582, EC 3.1.3.3). Catalysed by phosphoserine phosphatase: CU7111_1428.
- O-Phospho-L-serine <=> 3-Phosphonooxypyruvate. O-Phospho-L-serine + 2-Oxoglutarate <=> 3-Phosphonooxypyruvate + L-Glutamate (R04173, EC 2.6.1.52). Catalysed by phosphoserine aminotransferase: serC (CU7111_1502).
- L-Cystathionine <=> L-Homocysteine. L-Cystathionine + H2O <=> L-Homocysteine + Ammonia + Pyruvate (R01286, EC 4.4.1.13). Catalysed by cysteine-S-conjugate beta-lyase: aecD (CU7111_1324).
- 2-(2'-Methylthio)ethylmalic acid <=> 3-(2'-Methylthio)ethylmalic acid (R08620, EC 4.2.1.170). Catalysed by 3-isopropylmalate/(R)-2-methylmalate dehydratase large subunit: leuC.
- 2-Oxo-5-methylthiopentanoic acid <=> Homomethionine. 2-Oxo-5-methylthiopentanoic acid + L-Amino acid <=> Homomethionine + 2-Oxo acid (R08622, EC 2.6.1.-). Catalysed by branched-chain amino acid aminotransferase: ilvE.
- L-Homocysteine <=> L-Methionine. 5-Methyltetrahydropteroyltri-L-glutamate + L-Homocysteine <=> Tetrahydropteroyltri-L-glutamate + L-Methionine (R04405, EC 2.1.1.14). Catalysed by 5-methyltetrahydropteroyltriglutamate--homocysteine methyltransferase: CU7111_1527, metE (CU7111_1704).
- D-Glycerate <=> 2-Phospho-D-glycerate. D-Glycerate + ATP <=> 2-Phospho-D-glycerate + ADP (R08572, EC 2.7.1.165). Catalysed by glycerate 2-kinase: CU7111_1684.
- 2-Phospho-D-glycerate <=> Phosphoenolpyruvate. 2-Phospho-D-glycerate <=> Phosphoenolpyruvate + H2O (R00658, EC 4.2.1.11). Catalysed by enolase 1/2/3: eno (CU7111_0567).
- 2-Phospho-D-glycerate <=> 3-Phospho-D-glycerate (R01518, EC 5.4.2.11). Catalysed by 2,3-bisphosphoglycerate-dependent phosphoglycerate mutase: gpmA (CU7111_0220).
- Ammonia <=> L-Glutamine. L-Glutamine + H2O <=> L-Glutamate + Ammonia (R00256, EC 3.5.1.2, 6.3.5.5). Catalysed by glutaminase: glsK (CU7111_1135); carbamoyl-phosphate synthase large subunit: carB; carbamoyl-phosphate synthase small subunit: carA; phosphoribosylformylglycinamidine synthase subunit PurQ / glutaminase: purQ (CU7111_1563).
- L-Proline <=> (S)-1-Pyrroline-5-carboxylate. L-Proline + NAD+ <=> (S)-1-Pyrroline-5-carboxylate + NADH + H+ (R01248, EC 1.5.1.2). Catalysed by pyrroline-5-carboxylate reductase: proC (CU7111_0224).
- L-Proline <=> (S)-1-Pyrroline-5-carboxylate. L-Proline + NADP+ <=> (S)-1-Pyrroline-5-carboxylate + NADPH + H+ (R01251, EC 1.5.1.2). Catalysed by pyrroline-5-carboxylate reductase: proC.
- L-Proline <=> (S)-1-Pyrroline-5-carboxylate. L-Proline + Quinone <=> (S)-1-Pyrroline-5-carboxylate + Hydroquinone (R01253, EC 1.5.5.2). Catalysed by RHH-type transcriptional regulator, proline utilization regulon repressor / proline dehydrogenase / delta 1-pyrroline-5-carboxylate dehydrogenase: CU7111_1455.
- ATP + Glycerol <=> ADP + sn-Glycerol 3-phosphate (R00847, EC 2.7.1.30). Catalysed by glycerol kinase: glpK (CU7111_0437).
- Links sn-Glycerol 3-phosphate and Glycerol. sn-Glycerol 3-phosphate + H2O <=> Glycerol + Orthophosphate (R00841, EC 3.1.3.21). Catalysed by glycerol-1-phosphatase: CU7111_1081.
- Links Triacylglycerol and 1,2-Diacyl-sn-glycerol. Triacylglycerol + H2O <=> 1,2-Diacyl-sn-glycerol + Fatty acid (R02250, EC 3.1.1.3). Catalysed by triacylglycerol lipase: CU7111_1574.
- Phosphatidate <=> CDP-diacylglycerol. CTP + Phosphatidate <=> Diphosphate + CDP-diacylglycerol (R01799, EC 2.7.7.41). Catalysed by phosphatidate cytidylyltransferase: cdsA (CU7111_0808).
- Phosphatidate <=> 1-Acyl-sn-glycerol 3-phosphate. Phosphatidate + CoA <=> 1-Acyl-sn-glycerol 3-phosphate + Acyl-CoA (R02241, EC 2.3.1.51). Catalysed by 1-acyl-sn-glycerol-3-phosphate acyltransferase: plsC (CU7111_1209).
- ADP <=> ATP. ATP + NDP <=> ADP + Nucleoside triphosphate (R00331, EC 2.7.4.6). Catalysed by nucleoside-diphosphate kinase: ndk (CU7111_1351).
- L-Glutamate 5-semialdehyde <=> L-Glutamyl 5-phosphate. L-Glutamate 5-semialdehyde + Orthophosphate + NADP+ <=> L-Glutamyl 5-phosphate + NADPH + H+ (R03313, EC 1.2.1.41). Catalysed by glutamate-5-semialdehyde dehydrogenase: proA (CU7111_1344).
- N-Acetyl-L-glutamate 5-semialdehyde <=> N-Acetyl-L-glutamate 5-phosphate. N-Acetyl-L-glutamate 5-semialdehyde + Orthophosphate + NADP+ <=> N-Acetyl-L-glutamate 5-phosphate + NADPH + H+ (R03443, EC 1.2.1.38). Catalysed by N-acetyl-gamma-glutamyl-phosphate reductase: argC (CU7111_1099).
- sn-Glycerol 3-phosphate <=> Glycerone phosphate. sn-Glycerol 3-phosphate + NAD+ <=> Glycerone phosphate + NADH + H+ (R00842, EC 1.1.1.94). Catalysed by glycerol-3-phosphate dehydrogenase (NAD(P)+): gpsA (CU7111_0764).
- sn-Glycerol 3-phosphate <=> Glycerone phosphate. sn-Glycerol 3-phosphate + NADP+ <=> Glycerone phosphate + NADPH + H+ (R00844, EC 1.1.1.94). Catalysed by glycerol-3-phosphate dehydrogenase (NAD(P)+): gpsA.
- D-Ribulose 5-phosphate <=> D-Xylulose 5-phosphate (R01529, EC 5.1.3.1). Catalysed by ribulose-phosphate 3-epimerase: rpe (CU7111_0964).
- 2-Polyprenyl-6-methoxy-1,4-benzoquinone <=> 2-Polyprenyl-3-methyl-6-methoxy-1,4-benzoquinone. 2-Polyprenyl-6-methoxy-1,4-benzoquinone + S-Adenosyl-L-methionine <=> 2-Polyprenyl-3-methyl-6-methoxy-1,4-benzoquinone + S-Adenosyl-L-homocysteine (R08774). Catalysed by demethylmenaquinone methyltransferase / 2-methoxy-6-polyprenyl-1,4-benzoquinol methylase: ubiE.
- D-Fructose 6-phosphate <=> D-Fructose 1,6-bisphosphate. ATP + D-Fructose 6-phosphate <=> ADP + D-Fructose 1,6-bisphosphate (R00756, EC 2.7.1.11). Catalysed by ATP-dependent phosphofructokinase / diphosphate-dependent phosphofructokinase: pfkA (CU7111_0726).
- D-Fructose 1,6-bisphosphate <=> Glycerone phosphate + D-Glyceraldehyde 3-phosphate (R01068, EC 4.1.2.13). Catalysed by fructose-bisphosphate aldolase, class II: fda (CU7111_1723).
- D-Glyceraldehyde 3-phosphate <=> Glycerone phosphate (R01015, EC 5.3.1.1). Catalysed by triosephosphate isomerase (TIM): tpi (CU7111_0976).
- D-Glyceraldehyde 3-phosphate <=> 3-Phospho-D-glyceroyl phosphate. D-Glyceraldehyde 3-phosphate + Orthophosphate + NAD+ <=> 3-Phospho-D-glyceroyl phosphate + NADH + H+ (R01061, EC 1.2.1.12). Catalysed by glyceraldehyde 3-phosphate dehydrogenase (phosphorylating): gapB (CU7111_0555), gapA (CU7111_0974).
- D-Glyceraldehyde 3-phosphate + D-Fructose 6-phosphate <=> D-Erythrose 4-phosphate + D-Xylulose 5-phosphate. D-Fructose 6-phosphate + D-Glyceraldehyde 3-phosphate <=> D-Erythrose 4-phosphate + D-Xylulose 5-phosphate (R01067, EC 2.2.1.1). Catalysed by transketolase: tkt (CU7111_0982).
- D-Glyceraldehyde 3-phosphate + Sedoheptulose 7-phosphate <=> D-Xylulose 5-phosphate + D-Ribose 5-phosphate. Sedoheptulose 7-phosphate + D-Glyceraldehyde 3-phosphate <=> D-Ribose 5-phosphate + D-Xylulose 5-phosphate (R01641, EC 2.2.1.1). Catalysed by transketolase: tkt.
- D-Ribose 5-phosphate <=> 5-Phospho-alpha-D-ribose 1-diphosphate. ATP + D-Ribose 5-phosphate <=> AMP + 5-Phospho-alpha-D-ribose 1-diphosphate (R01049, EC 2.7.6.1). Catalysed by ribose-phosphate pyrophosphokinase: prsA (CU7111_0559).
- D-Ribose 5-phosphate <=> D-Ribulose 5-phosphate (R01056, EC 5.3.1.6). Catalysed by ribose 5-phosphate isomerase B: rpi (CU7111_1362).
- D-Glyceraldehyde 3-phosphate + Sedoheptulose 7-phosphate <=> D-Erythrose 4-phosphate + D-Fructose 6-phosphate. Sedoheptulose 7-phosphate + D-Glyceraldehyde 3-phosphate <=> D-Erythrose 4-phosphate + D-Fructose 6-phosphate (R08575, EC 2.2.1.2). Catalysed by transaldolase: tal (CU7111_0981).
- D-Fructose 6-phosphate <=> D-Fructose 1,6-bisphosphate. D-Fructose 1,6-bisphosphate + H2O <=> D-Fructose 6-phosphate + Orthophosphate (R00762, EC 3.1.3.11). Catalysed by fructose-1,6-bisphosphatase II: fbp (CU7111_0605).
- D-Fructose 6-phosphate <=> D-Fructose 1,6-bisphosphate. Diphosphate + D-Fructose 6-phosphate <=> Orthophosphate + D-Fructose 1,6-bisphosphate (R00764, EC 2.7.1.90). Catalysed by ATP-dependent phosphofructokinase / diphosphate-dependent phosphofructokinase: pfkA.
- 2-Oxoadipate <=> Glutaryl-CoA. 2-Oxoadipate + CoA + NAD+ <=> Glutaryl-CoA + CO2 + NADH + H+ (R01933, EC 1.2.1.-). Catalysed by dihydrolipoyl dehydrogenase: lpd.
- Indole <=> L-Tryptophan. L-Serine + Indole <=> L-Tryptophan + H2O (R00674, EC 4.2.1.20). Catalysed by tryptophan synthase alpha chain: trpA; tryptophan synthase beta chain: trpB.
- meso-2,6-Diaminoheptanedioate <=> L-2-Amino-6-oxoheptanedioate. meso-2,6-Diaminoheptanedioate + NADP+ + H2O <=> L-2-Amino-6-oxoheptanedioate + Ammonia + NADPH + H+ (R02755, EC 1.4.1.16). Catalysed by diaminopimelate dehydrogenase: ddh (CU7111_1859).
- Propanoyl-CoA <=> (S)-Methylmalonyl-CoA. ATP + Propanoyl-CoA + HCO3- <=> ADP + Orthophosphate + (S)-Methylmalonyl-CoA (R01859, EC 6.4.1.3). Catalysed by acetyl-CoA/propionyl-CoA/long-chain acyl-CoA carboxylase, biotin carboxylase, biotin carboxyl carrier protein: accBC1, accBC2; propionyl-CoA/long-chain acyl-CoA carboxylase carboxyl transferase subunit: accD2 (CU7111_0444).
- Prephenate <=> 3-(4-Hydroxyphenyl)pyruvate. Prephenate + NAD+ <=> 3-(4-Hydroxyphenyl)pyruvate + CO2 + NADH + H+ (R01728, EC 1.3.1.12). Catalysed by prephenate dehydrogenase: tyrA (CU7111_1858).
- Isocitrate <=> Oxalosuccinate. Isocitrate + NADP+ <=> Oxalosuccinate + NADPH + H+ (R01899, EC 1.1.1.42). Catalysed by isocitrate dehydrogenase: icd (CU7111_0418).
- Oxalosuccinate <=> 2-Oxoglutarate. Oxalosuccinate <=> 2-Oxoglutarate + CO2 (R00268, EC 1.1.1.42). Catalysed by isocitrate dehydrogenase: icd.
- (S)-Malate <=> Oxaloacetate. (S)-Malate + Quinone <=> Oxaloacetate + Hydroquinone (R00361, EC 1.1.5.4). Catalysed by malate dehydrogenase (quinone): mqo (CU7111_0828).
- (S)-Malate <=> Fumarate. (S)-Malate <=> Fumarate + H2O (R01082, EC 4.2.1.2). Catalysed by fumarate hydratase, class II: fum (CU7111_0604).
- alpha-D-Glucose 6-phosphate <=> beta-D-Glucose 6-phosphate (R02739, EC 5.3.1.9). Catalysed by glucose-6-phosphate isomerase: pgi (CU7111_1460).
- beta-D-Glucose 6-phosphate <=> D-Glucono-1,5-lactone 6-phosphate. beta-D-Glucose 6-phosphate + NADP+ <=> D-Glucono-1,5-lactone 6-phosphate + NADPH + H+ (R02736, EC 1.1.1.363, 1.1.1.49). Catalysed by glucose-6-phosphate 1-dehydrogenase: zwf (CU7111_0980).
- D-Glucono-1,5-lactone 6-phosphate <=> 6-Phospho-D-gluconate. D-Glucono-1,5-lactone 6-phosphate + H2O <=> 6-Phospho-D-gluconate (R02035, EC 3.1.1.31). Catalysed by 6-phosphogluconolactonase: pgl (CU7111_0978).
- 6-Phospho-D-gluconate <=> D-Ribulose 5-phosphate. 6-Phospho-D-gluconate + NADP+ <=> D-Ribulose 5-phosphate + CO2 + NADPH + H+ (R01528, EC 1.1.1.44). Catalysed by 6-phosphogluconate dehydrogenase: gnd (CU7111_1047).
- 6-Phospho-D-gluconate <=> D-Ribulose 5-phosphate. 6-Phospho-D-gluconate + NAD+ <=> D-Ribulose 5-phosphate + CO2 + NADH + H+ (R10221, EC 1.1.1.343). Catalysed by 6-phosphogluconate dehydrogenase: gnd.
- beta-D-Glucose 6-phosphate <=> D-Glucono-1,5-lactone 6-phosphate. beta-D-Glucose 6-phosphate + NAD+ <=> D-Glucono-1,5-lactone 6-phosphate + NADH + H+ (R10907, EC 1.1.1.363). Catalysed by glucose-6-phosphate 1-dehydrogenase: zwf.
- alpha-D-Glucose 6-phosphate <=> beta-D-Fructose 6-phosphate (R02740, EC 5.3.1.9). Catalysed by glucose-6-phosphate isomerase: pgi.
- alpha-D-Glucose 6-phosphate <=> D-Fructose 6-phosphate (R13199, EC 5.3.1.9). Catalysed by glucose-6-phosphate isomerase: pgi.
- D-Glucose 6-phosphate <=> D-Glucose. ATP + D-Glucose <=> ADP + D-Glucose 6-phosphate (R00299, EC 2.7.1.2). Catalysed by glucokinase: glk (CU7111_1210).
- D-Gluconic acid <=> 6-Phospho-D-gluconate. ATP + D-Gluconic acid <=> ADP + 6-Phospho-D-gluconate (R01737, EC 2.7.1.12). Catalysed by gluconokinase: gntK (CU7111_1548).
- D-Glucose 6-phosphate <=> D-Fructose 6-phosphate (R00771, EC 5.3.1.9). Catalysed by glucose-6-phosphate isomerase: pgi.
- D-Glucose 6-phosphate <=> 1D-myo-Inositol 3-phosphate (R07324, EC 5.5.1.4). Catalysed by myo-inositol-1-phosphate synthase: CU7111_1911.
- 1D-myo-Inositol 3-phosphate <=> myo-Inositol. 1D-myo-Inositol 3-phosphate + H2O <=> myo-Inositol + Orthophosphate (R01187, EC 3.1.3.25). Catalysed by myo-inositol-1(or 4)-monophosphatase: suhB (CU7111_0889), impA (CU7111_1152).
- alpha,alpha-Trehalose <=> D-Glucose. alpha,alpha-Trehalose + Orthophosphate <=> D-Glucose + beta-D-Glucose 1-phosphate (R02727, EC 2.4.1.64). Catalysed by alpha,alpha-trehalose phosphorylase: CU7111_0205.
- L-Homoserine <=> O-Succinyl-L-homoserine. Succinyl-CoA + L-Homoserine <=> CoA + O-Succinyl-L-homoserine (R01777, EC 2.3.1.46). Catalysed by homoserine O-acetyltransferase/O-succinyltransferase: metX (CU7111_0415).
- Succinate <=> Fumarate. Quinone + Succinate <=> Hydroquinone + Fumarate (R02164, EC 1.3.5.1). Catalysed by succinate dehydrogenase flavoprotein subunit: sdhA (CU7111_0207); succinate dehydrogenase iron-sulfur subunit: sdhB (CU7111_0208); succinate dehydrogenase cytochrome b subunit: sdhC (CU7111_0206).
- Succinate <=> Succinyl-CoA. Succinyl-CoA + Acetate <=> Acetyl-CoA + Succinate (R10343, EC 2.8.3.18). Catalysed by succinyl-CoA:acetate CoA-transferase: cat (CU7111_1546).
- L-Threonine <=> 2-Oxobutanoate. L-Threonine <=> 2-Oxobutanoate + Ammonia (R00996, EC 4.3.1.19). Catalysed by threonine dehydratase: ilvA.
- Penicillin <=> Penicilloic acid. Penicillin + H2O <=> Penicilloic acid (R06363, EC 3.5.2.6). Catalysed by beta-lactamase class A: CU7111_1516.
- Fe-coproporphyrin III <=> Coproporphyrin III. Fe-coproporphyrin III + 2 H+ <=> Coproporphyrin III + Fe2+ (R11329, EC 4.99.1.9). Catalysed by protoporphyrin/coproporphyrin ferrochelatase: CU7111_1818.
- Aminofructose 6-phosphate <=> Iminoerythrose 4-phosphate. Aminofructose 6-phosphate + D-Ribose 5-phosphate <=> Iminoerythrose 4-phosphate + Sedoheptulose 7-phosphate (R06590, EC 2.2.1.1). Catalysed by transketolase: tkt.
- AMP <=> ADP. ATP + AMP <=> 2 ADP (R00127, EC 2.7.4.3). Catalysed by adenylate kinase: adk (CU7111_0350).
- IMP <=> 1-(5'-Phosphoribosyl)-5-formamido-4-imidazolecarboxamide. IMP + H2O <=> 1-(5'-Phosphoribosyl)-5-formamido-4-imidazolecarboxamide (R01127, EC 3.5.4.10). Catalysed by phosphoribosylaminoimidazolecarboxamide formyltransferase / IMP cyclohydrolase: purH (CU7111_0516).
- IMP <=> Xanthosine 5'-phosphate. IMP + NAD+ + H2O <=> Xanthosine 5'-phosphate + NADH + H+ (R01130, EC 1.1.1.205). Catalysed by IMP dehydrogenase: guaB1 (CU7111_0389), guaB2 (CU7111_0390).
- Xanthosine 5'-phosphate <=> Xanthine. Xanthosine 5'-phosphate + Diphosphate <=> Xanthine + 5-Phospho-alpha-D-ribose 1-diphosphate (R02142, EC 2.4.2.8). Catalysed by hypoxanthine phosphoribosyltransferase: hpt (CU7111_1641).
- Xanthosine <=> Xanthine. Xanthosine + H2O <=> Xanthine + D-Ribose (R02143, EC 3.2.2.1). Catalysed by purine nucleosidase: iunH1 (CU7111_1706).
- Xanthosine <=> Xanthine. Xanthosine + Orthophosphate <=> Xanthine + alpha-D-Ribose 1-phosphate (R02297, EC 2.4.2.1). Catalysed by purine-nucleoside phosphorylase: deoD (CU7111_0434).
- L-Asparagine <=> L-Aspartate. L-Asparagine + H2O <=> L-Aspartate + Ammonia (R00485, EC 3.5.1.1). Catalysed by L-asparaginase: ansB (CU7111_0069).
- Sulfate <=> Adenylyl sulfate. ATP + Sulfate <=> Diphosphate + Adenylyl sulfate (R00529, EC 2.7.7.4). Catalysed by sulfate adenylyltransferase subunit 1: cysN (CU7111_1680); sulfate adenylyltransferase subunit 2: cysD (CU7111_1681).
- L-Asparagine <=> L-Aspartate. ATP + L-Aspartate + L-Glutamine + H2O <=> AMP + Diphosphate + L-Asparagine + L-Glutamate (R00578, EC 6.3.5.4). Catalysed by asparagine synthase (glutamine-hydrolysing): ltsA (CU7111_1222).
- Ethanol <=> Acetaldehyde. Ethanol + NAD+ <=> Acetaldehyde + NADH + H+ (R00754, EC 1.1.1.1). Catalysed by alcohol dehydrogenase, propanol-preferring: adhA (CU7111_1762).
- 5-Phosphoribosylamine <=> 5-Phospho-alpha-D-ribose 1-diphosphate. 5-Phosphoribosylamine + Diphosphate + L-Glutamate <=> L-Glutamine + 5-Phospho-alpha-D-ribose 1-diphosphate + H2O (R01072, EC 2.4.2.14). Catalysed by amidophosphoribosyltransferase: purF (CU7111_1557).
- L-Leucine <=> 4-Methyl-2-oxopentanoate. L-Leucine + 2-Oxoglutarate <=> 4-Methyl-2-oxopentanoate + L-Glutamate (R01090, EC 2.6.1.42). Catalysed by branched-chain amino acid aminotransferase: ilvE.
- Butanoyl-CoA <=> Crotonoyl-CoA. Butanoyl-CoA + FAD <=> FADH2 + Crotonoyl-CoA (R01175, EC 1.3.3.6, 1.3.8.7). Catalysed by acyl-CoA oxidase: CU7111_1778; acyl-CoA dehydrogenase: fadE4 (CU7111_1626), fadE1 (CU7111_1690).
- beta-D-Glucose <=> beta-D-Glucose 6-phosphate. ATP + beta-D-Glucose <=> ADP + beta-D-Glucose 6-phosphate (R01600, EC 2.7.1.2). Catalysed by glucokinase: glk.
- beta-D-Glucose <=> beta-D-Glucose 6-phosphate. Polyphosphate + beta-D-Glucose <=> Polyphosphate + beta-D-Glucose 6-phosphate (R02187, EC 2.7.1.63). Catalysed by polyphosphate glucokinase: ppgK (CU7111_0888).
- Apo-[acyl-carrier protein] <=> Acyl-carrier protein. CoA + Apo-[acyl-carrier protein] <=> Adenosine 3',5'-bisphosphate + Acyl-carrier protein (R01625, EC 2.7.8.7). Catalysed by enterobactin synthetase component D / holo-[acyl-carrier protein] synthase: pptA.
- alpha-D-Glucose <=> alpha-D-Glucose 6-phosphate. ATP + alpha-D-Glucose <=> ADP + alpha-D-Glucose 6-phosphate (R01786, EC 2.7.1.2). Catalysed by glucokinase: glk.
- (S)-3-Hydroxybutanoyl-CoA <=> Acetoacetyl-CoA. (S)-3-Hydroxybutanoyl-CoA + NAD+ <=> Acetoacetyl-CoA + NADH + H+ (R01975, EC 1.1.1.35). Catalysed by 3-hydroxyacyl-CoA dehydrogenase / enoyl-CoA hydratase / 3-hydroxybutyryl-CoA epimerase: fadB1 (CU7111_0185).
- alpha-D-Glucose <=> alpha-D-Glucose 6-phosphate. Polyphosphate + alpha-D-Glucose <=> Polyphosphate + alpha-D-Glucose 6-phosphate (R02189, EC 2.7.1.63). Catalysed by polyphosphate glucokinase: ppgK.
- N-Acetylornithine <=> N-Acetyl-L-glutamate 5-semialdehyde. N-Acetylornithine + 2-Oxoglutarate <=> N-Acetyl-L-glutamate 5-semialdehyde + L-Glutamate (R02283, EC 2.6.1.11). Catalysed by acetylornithine/N-succinyldiaminopimelate aminotransferase: argD (CU7111_1096).
- Prunasin <=> Mandelonitrile. Prunasin + H2O <=> Mandelonitrile + D-Glucose (R02558, EC 3.2.1.21). Catalysed by beta-glucosidase: CU7111_0008.
- Prunasin <=> Amygdalin. Prunasin + D-Glucose <=> Amygdalin + H2O (R02985, EC 3.2.1.21). Catalysed by beta-glucosidase: CU7111_0008.
- (S)-3-Hydroxybutanoyl-CoA <=> Crotonoyl-CoA. (S)-3-Hydroxybutanoyl-CoA <=> Crotonoyl-CoA + H2O (R03026, EC 4.2.1.17). Catalysed by enoyl-CoA hydratase: echA3 (CU7111_1534); 3-hydroxyacyl-CoA dehydrogenase / enoyl-CoA hydratase / 3-hydroxybutyryl-CoA epimerase: fadB1.
- (S)-2-Methylbutanoyl-CoA <=> 2-Methylbut-2-enoyl-CoA. (S)-2-Methylbutanoyl-CoA + Acceptor <=> 2-Methylbut-2-enoyl-CoA + Reduced acceptor (R03172, EC 1.3.8.7). Catalysed by acyl-CoA dehydrogenase: fadE4, fadE1.
- 5-Phosphoribosylamine <=> 5'-Phosphoribosylglycinamide. ATP + 5-Phosphoribosylamine + Glycine <=> ADP + Orthophosphate + 5'-Phosphoribosylglycinamide (R04144, EC 6.3.4.13). Catalysed by phosphoribosylamine---glycine ligase: CU7111_1572.
- 5'-Phosphoribosylglycinamide <=> 5'-Phosphoribosyl-N-formylglycinamide. 10-Formyltetrahydrofolate + 5'-Phosphoribosylglycinamide <=> Tetrahydrofolate + 5'-Phosphoribosyl-N-formylglycinamide (R04325, EC 2.1.2.2). Catalysed by phosphoribosylglycinamide formyltransferase 1: purN (CU7111_0515).
- 5'-Phosphoribosyl-N-formylglycinamide <=> 2-(Formamido)-N1-(5'-phosphoribosyl)acetamidine. ATP + 5'-Phosphoribosyl-N-formylglycinamide + L-Glutamine + H2O <=> ADP + Orthophosphate + 2-(Formamido)-N1-(5'-phosphoribosyl)acetamidine + L-Glutamate (R04463, EC 6.3.5.3). Catalysed by phosphoribosylformylglycinamidine synthase subunit PurS: purS (CU7111_1564); phosphoribosylformylglycinamidine synthase subunit PurQ / glutaminase: purQ; phosphoribosylformylglycinamidine synthase subunit PurL: purL (CU7111_1562).
- 2-(Formamido)-N1-(5'-phosphoribosyl)acetamidine <=> Aminoimidazole ribotide. ATP + 2-(Formamido)-N1-(5'-phosphoribosyl)acetamidine <=> ADP + Orthophosphate + Aminoimidazole ribotide (R04208, EC 6.3.3.1). Catalysed by phosphoribosylformylglycinamidine cyclo-ligase: purM (CU7111_1556).
- Aminoimidazole ribotide <=> 5-Carboxyamino-1-(5-phospho-D-ribosyl)imidazole. ATP + Aminoimidazole ribotide + HCO3- <=> ADP + Orthophosphate + 5-Carboxyamino-1-(5-phospho-D-ribosyl)imidazole (R07404, EC 6.3.4.18). Catalysed by 5-(carboxyamino)imidazole ribonucleotide synthase: CU7111_0447.
- 5-Carboxyamino-1-(5-phospho-D-ribosyl)imidazole <=> 1-(5-Phospho-D-ribosyl)-5-amino-4-imidazolecarboxylate (R07405, EC 5.4.99.18). Catalysed by 5-(carboxyamino)imidazole ribonucleotide mutase: purE (CU7111_0448).
- 1-(5-Phospho-D-ribosyl)-5-amino-4-imidazolecarboxylate <=> 1-(5'-Phosphoribosyl)-5-amino-4-(N-succinocarboxamide)-imidazole. ATP + 1-(5-Phospho-D-ribosyl)-5-amino-4-imidazolecarboxylate + L-Aspartate <=> ADP + Orthophosphate + 1-(5'-Phosphoribosyl)-5-amino-4-(N-succinocarboxamide)-imidazole (R04591, EC 6.3.2.6). Catalysed by phosphoribosylaminoimidazole-succinocarboxamide synthase: purC (CU7111_1567).
- 1-(5'-Phosphoribosyl)-5-amino-4-(N-succinocarboxamide)-imidazole <=> 1-(5'-Phosphoribosyl)-5-amino-4-imidazolecarboxamide. 1-(5'-Phosphoribosyl)-5-amino-4-(N-succinocarboxamide)-imidazole <=> Fumarate + 1-(5'-Phosphoribosyl)-5-amino-4-imidazolecarboxamide (R04559, EC 4.3.2.2). Catalysed by adenylosuccinate lyase: purB (CU7111_1570).
- 1-(5'-Phosphoribosyl)-5-amino-4-imidazolecarboxamide <=> 1-(5'-Phosphoribosyl)-5-formamido-4-imidazolecarboxamide. 10-Formyltetrahydrofolate + 1-(5'-Phosphoribosyl)-5-amino-4-imidazolecarboxamide <=> Tetrahydrofolate + 1-(5'-Phosphoribosyl)-5-formamido-4-imidazolecarboxamide (R04560, EC 2.1.2.3). Catalysed by phosphoribosylaminoimidazolecarboxamide formyltransferase / IMP cyclohydrolase: purH.
- 5'-Phosphoribosylglycinamide <=> 5'-Phosphoribosyl-N-formylglycinamide. Formate + ATP + 5'-Phosphoribosylglycinamide <=> ADP + Orthophosphate + 5'-Phosphoribosyl-N-formylglycinamide (R06974, EC 6.3.1.21). Catalysed by phosphoribosylglycinamide formyltransferase 2: purT (CU7111_1699).
- (2S,3S)-3-Hydroxy-2-methylbutanoyl-CoA <=> 2-Methylacetoacetyl-CoA. (2S,3S)-3-Hydroxy-2-methylbutanoyl-CoA + NAD+ <=> 2-Methylacetoacetyl-CoA + NADH + H+ (R04203, EC 1.1.1.35). Catalysed by 3-hydroxyacyl-CoA dehydrogenase / enoyl-CoA hydratase / 3-hydroxybutyryl-CoA epimerase: fadB1.
- (2S,3S)-3-Hydroxy-2-methylbutanoyl-CoA <=> 2-Methylbut-2-enoyl-CoA. (2S,3S)-3-Hydroxy-2-methylbutanoyl-CoA <=> 2-Methylbut-2-enoyl-CoA + H2O (R04204, EC 4.2.1.17). Catalysed by enoyl-CoA hydratase: echA3; 3-hydroxyacyl-CoA dehydrogenase / enoyl-CoA hydratase / 3-hydroxybutyryl-CoA epimerase: fadB1.
- 2-Octaprenyl-6-methoxy-1,4-benzoquinone <=> 2-Octaprenyl-3-methyl-6-methoxy-1,4-benzoquinone. 2-Octaprenyl-6-methoxy-1,4-benzoquinone + S-Adenosyl-L-methionine <=> 2-Octaprenyl-3-methyl-6-methoxy-1,4-benzoquinone + S-Adenosyl-L-homocysteine (R04990). Catalysed by demethylmenaquinone methyltransferase / 2-methoxy-6-polyprenyl-1,4-benzoquinol methylase: ubiE.
- Very-long-chain acyl-CoA <=> Very-long-chain alpha-carboxyacyl-CoA. ATP + Very-long-chain acyl-CoA + HCO3- <=> ADP + Orthophosphate + Very-long-chain alpha-carboxyacyl-CoA (R13256, EC 6.4.1.-). Catalysed by acetyl-CoA/propionyl-CoA/long-chain acyl-CoA carboxylase, biotin carboxylase, biotin carboxyl carrier protein: accBC1, accBC2; long-chain acyl-CoA carboxylase carboxyl transferase subunit: accD1 (CU7111_0167); propionyl-CoA/long-chain acyl-CoA carboxylase carboxyl transferase subunit: accD2.
- Meromycolic acid <=> Meromycoloyl-[acp Pks13]. ATP + Meromycolic acid + Acyl-carrier protein <=> AMP + Diphosphate + Meromycoloyl-[acp Pks13] (R13274, EC 6.2.1.-). Catalysed by fatty acyl-AMP ligase FadD32: fadD1 (CU7111_0165).
- Trehalose mycolic-beta-ketoester <=> Trehalose monomycolate. Trehalose monomycolate + NADP+ <=> Trehalose mycolic-beta-ketoester + NADPH + H+ (R13276). Catalysed by mycolic acid reductase: cmrA (CU7111_1384).
- UDP-glucose <=> D-Glucose 1-phosphate. UTP + D-Glucose 1-phosphate <=> Diphosphate + UDP-glucose (R00289, EC 2.7.7.9). Catalysed by UTP--glucose-1-phosphate uridylyltransferase: CU7111_0533.
- UDP-glucose <=> alpha,alpha'-Trehalose 6-phosphate. UDP-glucose + alpha-D-Glucose 6-phosphate <=> UDP + alpha,alpha'-Trehalose 6-phosphate (R02737, EC 2.4.1.15). Catalysed by trehalose 6-phosphate synthase: otsA (CU7111_1597).
- alpha,alpha'-Trehalose 6-phosphate <=> alpha,alpha-Trehalose. alpha,alpha'-Trehalose 6-phosphate + H2O <=> alpha,alpha-Trehalose + Orthophosphate (R02778, EC 3.1.3.12). Catalysed by trehalose 6-phosphate phosphatase: otsB (CU7111_1599).
- Prephytoene diphosphate <=> all-trans-Phytoene + Diphosphate (R07270, EC 2.5.1.32). Catalysed by 15-cis-phytoene synthase: CU7111_1389.
- Enzyme N6-(dihydrolipoyl)lysine + NAD+ <=> Enzyme N6-(lipoyl)lysine + NADH + H+ (R07618, EC 1.8.1.4). Catalysed by dihydrolipoyl dehydrogenase: lpd.

[Other genes on the map]
- pks13 (CU7111_0166): polyketide synthase [K12437]

[Modules complete in this genome]
- Valine/isoleucine biosynthesis, pyruvate => valine / 2-oxobutanoate => isoleucine (M00019)
- Cysteine biosynthesis, serine => cysteine (M00021)
- Histidine biosynthesis, PRPP => histidine (M00026)
- Glyoxylate cycle (M00012)
- Pantothenate biosynthesis, valine/L-aspartate => pantothenate (M00119)
- Threonine biosynthesis, aspartate => homoserine => threonine (M00018)
- Lycopene biosynthesis, geranylgeranyl-PP => lycopene (M00097)
- Leucine biosynthesis, 2-oxoisovalerate => 2-oxoisocaproate (M00432)
- dTDP-L-Rha biosynthesis, Glc-1P => dTDP-L-Rha (M00793)
